One subsystem of Lactobacillus gallinarum strain An153 (Tjmoutinho/Lactobacillus), a genome-scale metabolic model of Lactobacillus gallinarum: 10 reactions and 6 genes.
The model file names no subsystems; reactions are grouped by the subsystem or pathway that their identifiers have in BiGG, VMH, KEGG or MetaCyc, so a group may be only a fragment of its pathway.

1. L-ornithine carboxy-lyase (putrescine-forming), EC 4.1.1.17
   Ornithine + H+ → CO2 + Putrescine  (cytosol)
   Genes: 52242_._5_._peg_._1636 or 52242_._5_._peg_._1841

2. L-glutamate 5-semialdehyde dehydratase (spontaneous)
   L-Glutamate5-semialdehyde → H2O + H+ + 1-Pyrroline-5-carboxylate  (cytosol)

3. L-Proline:NADP+ 5-oxidoreductase, EC 1.5.1.2
   NADP + L-Proline ⇌ NADPH + 2 H+ + 1-Pyrroline-5-carboxylate  (cytosol)
   Genes: 52242_._5_._peg_._441

4. L-Proline:NAD+ 5-oxidoreductase, EC 1.5.1.2
   NAD + L-Proline ⇌ NADH + 2 H+ + 1-Pyrroline-5-carboxylate  (cytosol)
   Genes: 52242_._5_._peg_._441

5. gamma-glutamyl-gamma aminobutyric acid dehydrogenase, EC 1.2.1.-
   H2O + NADP + gamma-glutamyl-gamma-butyraldehyde → NADPH + 2 H+ + gamma-Glutamyl-GABA  (cytosol)
   Genes: 52242_._5_._peg_._1835

6. L-Arginine iminohydrolase, EC 3.5.3.6
   H2O + L-Arginine → NH3 + Citrulline  (cytosol)
   Genes: 52242_._5_._peg_._784 or 52242_._5_._peg_._784

7. 4-aminobutanal:NAD+ 1-oxidoreductase, EC 1.2.1.-, 1.2.1.19, 1.2.1.3
   H2O + NAD + 4-Aminobutanal → NADH + 2 H+ + GABA  (cytosol)
   Genes: 52242_._5_._peg_._1835

8. rxn05126, EC 1.2.1.-
   H2O + NAD + gamma-glutamyl-gamma-butyraldehyde → NADH + 2 H+ + gamma-Glutamyl-GABA  (cytosol)
   Genes: 52242_._5_._peg_._1835

9. N2-succinyl-L-arginine iminohydrolase (decarboxylating), EC 2.6.1.69, 3.5.3.23
   2 H2O + 2 H+ + N2-Succinyl-L-arginine → CO2 + 2 NH3 + N2-Succinyl-L-ornithine  (cytosol)
   Genes: 52242_._5_._peg_._784

10. Carbamoyl-phosphate:L-ornithine carbamoyltransferase, EC 2.1.3.3
   Ornithine + Carbamoylphosphate → Phosphate + H+ + Citrulline  (cytosol)
   Genes: 52242_._5_._peg_._785

Genes: 52242_._5_._peg_._1636, 52242_._5_._peg_._1841, 52242_._5_._peg_._1835, 52242_._5_._peg_._784, 52242_._5_._peg_._441, 52242_._5_._peg_._785

Subsystem: Arginine and proline metabolism